AGORA 1.03 Akkermansia muciniphila ATCC BAA-835: Pyrimidine catabolism
Organism: Akkermansia muciniphila ATCC BAA-835
6 reactions and 2 genes.

reaction | equation | compartment | EC | gene rule | PMID
DCMP Deaminase | dCMP + H2O + H+ ⇌ dUMP + Ammonium | cytosol | 3.5.4.12 | 349741.23.peg.394 | -
5-Nucleotidase (dUMP) | dUMP + H2O → Deoxyuridine + phosphate | cytosol | 3.1.3.5, 3.1.3.89 | 349741.23.peg.1094 | -
5-Nucleotidase (UMP) | H2O + UMP → phosphate + Uridine | cytosol | 3.1.3.5 | 349741.23.peg.1094 | -
5-Nucleotidase (dCMP) | dCMP + H2O → Deoxycytidine + phosphate | cytosol | 3.1.3.5, 3.1.3.89 | 349741.23.peg.1094 | -
5-Nucleotidase (CMP) | CMP + H2O → Cytidine + phosphate | cytosol | 3.1.3.5, 3.1.3.91 | 349741.23.peg.1094 | -
5-Nucleotidase (dTMP) | dTMP + H2O → phosphate + Thymidine | cytosol | 3.1.3.35, 3.1.3.5, 3.1.3.89 | 349741.23.peg.1094 | -

Genes: 349741.23.peg.394, 349741.23.peg.1094